A KEGG organism pathway
Organism: Methylocaldum marinum (Prokaryotes > Bacteria > other Gammaproteobacteria > Methylocaldum) (part 2 of 2)
Derived from the reference map by orthology, which does not show that the pathway is active here.

[Further reactions]
Succinate semialdehyde <=> Succinate. Succinate semialdehyde + NADP+ + H2O <=> Succinate + NADPH + H+ (R00714, EC 1.2.1.16, 1.2.1.79). Catalysed by succinate-semialdehyde dehydrogenase / glutarate-semialdehyde dehydrogenase: sS8_1420.
L-Glutamate <=> L-Glutamine. 2 L-Glutamate + 2 Oxidized ferredoxin <=> L-Glutamine + 2-Oxoglutarate + 2 Reduced ferredoxin + 2 H+ (R00021, EC 1.4.7.1). Catalysed by glutamate synthase (ferredoxin): sS8_5620.
L-Glutamate <=> L-Glutamine. 2 L-Glutamate + NADP+ <=> L-Glutamine + 2-Oxoglutarate + NADPH + H+ (R00114, EC 1.4.1.13). Catalysed by glutamate synthase (NADPH) small chain: sS8_5618.
L-Glutamate <=> 2-Oxoglutarate. L-Glutamate + NAD+ + H2O <=> 2-Oxoglutarate + Ammonia + NADH + H+ (R00243, EC 1.4.1.2). Catalysed by glutamate dehydrogenase: sS8_2938.
2-Oxoglutarate <=> Succinyl-CoA. 2-Oxoglutarate + CoA + NAD+ <=> Succinyl-CoA + CO2 + NADH + H+ (R08549, EC 1.2.1.105). Catalysed by 2-oxoglutarate dehydrogenase E1 component: sS8_2619; dihydrolipoyl dehydrogenase: sS8_5310; 2-oxoglutarate dehydrogenase E2 component (dihydrolipoamide succinyltransferase): sS8_2620.
L-Glutamate <=> L-Glutamyl-tRNA(Glu). tRNA(Glu) + L-Glutamate + ATP <=> L-Glutamyl-tRNA(Glu) + Diphosphate + AMP (R05578, EC 6.1.1.17). Catalysed by glutamyl-tRNA synthetase: sS8_5406.
L-Glutamyl-tRNA(Glu) <=> (S)-4-Amino-5-oxopentanoate. L-Glutamyl-tRNA(Glu) + NADPH + H+ <=> (S)-4-Amino-5-oxopentanoate + tRNA(Glu) + NADP+ (R04109, EC 1.2.1.70). Catalysed by glutamyl-tRNA reductase: sS8_3311.
5-Aminolevulinate <=> Porphobilinogen. 2 5-Aminolevulinate <=> Porphobilinogen + 2 H2O (R00036, EC 4.2.1.24). Catalysed by porphobilinogen synthase: sS8_4619.
Porphobilinogen <=> Hydroxymethylbilane. 4 Porphobilinogen + H2O <=> Hydroxymethylbilane + 4 Ammonia (R00084, EC 2.5.1.61). Catalysed by hydroxymethylbilane synthase: sS8_5252.
Hydroxymethylbilane <=> Uroporphyrinogen III. Hydroxymethylbilane <=> Uroporphyrinogen III + H2O (R03165, EC 4.2.1.75). Catalysed by uroporphyrinogen-III synthase: sS8_5251.
Uroporphyrinogen III <=> Precorrin 2. 2 S-Adenosyl-L-methionine + Uroporphyrinogen III <=> 2 S-Adenosyl-L-homocysteine + Precorrin 2 (R03194, EC 2.1.1.107). Catalysed by uroporphyrin-III C-methyltransferase / precorrin-2 dehydrogenase / sirohydrochlorin ferrochelatase: sS8_1575; uroporphyrin-III C-methyltransferase: sS8_5250.
Precorrin 2 <=> Sirohydrochlorin. Precorrin 2 + NAD+ <=> Sirohydrochlorin + NADH + H+ (R03947, EC 1.3.1.76). Catalysed by uroporphyrin-III C-methyltransferase / precorrin-2 dehydrogenase / sirohydrochlorin ferrochelatase: sS8_1575.
Isocitrate <=> 2-Oxoglutarate. Isocitrate + NAD+ <=> 2-Oxoglutarate + CO2 + NADH + H+ (R00709, EC 1.1.1.41). Catalysed by isocitrate dehydrogenase (NAD+): sS8_3445.
3-Phospho-D-glycerate <=> 3-Phosphonooxypyruvate. 3-Phospho-D-glycerate + NAD+ <=> 3-Phosphonooxypyruvate + NADH + H+ (R01513, EC 1.1.1.95). Catalysed by D-3-phosphoglycerate dehydrogenase / 2-oxoglutarate reductase: sS8_2758.
D-Fructose 6-phosphate <=> D-Erythrose 4-phosphate. D-Fructose 6-phosphate + Orthophosphate <=> Acetyl phosphate + D-Erythrose 4-phosphate + H2O (R00761, EC 4.1.2.22). Catalysed by xylulose-5-phosphate/fructose-6-phosphate phosphoketolase: sS8_3975.
D-Fructose 6-phosphate <=> D-Fructose 1,6-bisphosphate. Diphosphate + D-Fructose 6-phosphate <=> Orthophosphate + D-Fructose 1,6-bisphosphate (R00764, EC 2.7.1.90). Catalysed by ATP-dependent phosphofructokinase / diphosphate-dependent phosphofructokinase: sS8_4383.
Glutaconyl-1-CoA <=> Crotonoyl-CoA. Glutaconyl-1-CoA <=> Crotonoyl-CoA + CO2 (R03028, EC 1.3.8.6, 7.2.4.5). Catalysed by carboxybiotin decarboxylase: sS8_1423.
D-Lysine <=> 6-Amino-2-oxohexanoate. D-Lysine + 2-Oxo acid <=> 6-Amino-2-oxohexanoate + D-Amino acid (R02851, EC 2.6.1.21). Catalysed by D-alanine transaminase: sS8_3327.
L-Serine <=> O-Acetyl-L-serine. L-Serine + Acetyl-CoA <=> O-Acetyl-L-serine + CoA (R00586, EC 2.3.1.30). Catalysed by serine O-acetyltransferase: sS8_0253, sS8_3654, sS8_5170, sS8_5411.
Hydrogen sulfide + O-Acetyl-L-serine <=> Acetate + L-Cysteine. O-Acetyl-L-serine + Hydrogen sulfide <=> L-Cysteine + Acetate (R00897, EC 2.5.1.47). Catalysed by cysteine synthase: sS8_5171.
L-Serine <=> 5,10-Methylenetetrahydromethanopterin. L-Serine + 5,6,7,8-Tetrahydromethanopterin <=> 5,10-Methylenetetrahydromethanopterin + Glycine + H2O (R09099, EC 2.1.2.1). Catalysed by glycine hydroxymethyltransferase: sS8_0137.
5,10-Methylenetetrahydromethanopterin <=> 5,10-Methenyltetrahydromethanopterin. 5,10-Methylenetetrahydromethanopterin + NADP+ <=> 5,10-Methenyltetrahydromethanopterin + NADPH (R08059, EC 1.5.1.-). Catalysed by methylenetetrahydrofolate/methylenetetrahydromethanopterin dehydrogenase (NADP+): sS8_1023; methylene-tetrahydromethanopterin dehydrogenase: sS8_2328.
2-Phospho-D-glycerate <=> 3-Phospho-D-glycerate (R01518, EC 5.4.2.11, 5.4.2.12). Catalysed by 2,3-bisphosphoglycerate-dependent phosphoglycerate mutase: sS8_1212; 2,3-bisphosphoglycerate-independent phosphoglycerate mutase: sS8_4665; 2,3-bisphosphoglycerate-independent phosphoglycerate mutase: sS8_0739.
alpha-D-Glucose 6-phosphate <=> beta-D-Fructose 6-phosphate (R02740, EC 5.3.1.9). Catalysed by glucose-6-phosphate isomerase: sS8_4014.
Homogentisate <=> 4-Maleylacetoacetate. Homogentisate + Oxygen <=> 4-Maleylacetoacetate (R02519, EC 1.13.11.5). Catalysed by homogentisate 1,2-dioxygenase: sS8_0052.
4-Maleylacetoacetate <=> 4-Fumarylacetoacetate (R03181, EC 5.2.1.2). Catalysed by maleylacetoacetate isomerase: sS8_0050.
3-Fumarylpyruvate <=> Fumarate + Pyruvate. 3-Fumarylpyruvate + H2O <=> Fumarate + Pyruvate (R01085, EC 3.7.1.20). Catalysed by fumarylpyruvate hydrolase: sS8_5451.
4-Hydroxybenzoate <=> Phenol. 4-Hydroxybenzoate <=> Phenol + CO2 (R01238, EC 4.1.1.61). Catalysed by flavin prenyltransferase: sS8_2220.
Formate <=> CO2. Formate + NAD+ <=> H+ + CO2 + NADH (R00519, EC 1.17.1.9). Catalysed by formate dehydrogenase: sS8_3107; formate dehydrogenase major subunit: sS8_0314, sS8_2524; formate dehydrogenase subunit delta: sS8_0316; formate dehydrogenase subunit gamma: sS8_0312.
4-Hydroxybenzoate <=> 3,4-Dihydroxybenzoate. 4-Hydroxybenzoate + Oxygen + NADPH + H+ <=> 3,4-Dihydroxybenzoate + NADP+ + H2O (R01298, EC 1.14.13.2). Catalysed by p-hydroxybenzoate 3-monooxygenase: sS8_3224.
2,3-Dihydroxytoluene <=> 2-Hydroxy-6-keto-2,4-heptadienoate. 2,3-Dihydroxytoluene + Oxygen <=> 2-Hydroxy-6-keto-2,4-heptadienoate (R04089, EC 1.13.11.2). Catalysed by catechol 2,3-dioxygenase: sS8_2508.
Formylmethanofuran <=> Formate. Formylmethanofuran + H2O <=> Formate + Methanofuran (R08060, EC 1.2.7.12). Catalysed by formylmethanofuran dehydrogenase subunit A: sS8_3399; formylmethanofuran dehydrogenase subunit B: sS8_3398; formylmethanofuran dehydrogenase subunit C: sS8_3402.
Toluene <=> 3-Cresol. Toluene + Oxygen + NADPH + H+ <=> 3-Cresol + NADP+ + H2O (R03562, EC 1.14.13.-). Catalysed by toluene monooxygenase system ferredoxin subunit: sS8_4250, sS8_5417, sS8_5458.
Toluene <=> 4-Cresol. Toluene + NADH + H+ + Oxygen <=> 4-Cresol + NAD+ + H2O (R05666, EC 1.14.13.236). Catalysed by toluene monooxygenase system ferredoxin subunit: sS8_4250, sS8_5417, sS8_5458.
4-Cresol <=> 4-Hydroxybenzaldehyde. 4-Cresol + 4 Oxidized azurin + H2O <=> 4-Hydroxybenzaldehyde + 4 Reduced azurin + 4 H+ (R02675, EC 1.17.9.1). Catalysed by 4-cresol dehydrogenase (hydroxylating) flavoprotein subunit: sS8_0581.
D-Gluconic acid <=> 6-Phospho-D-gluconate. ATP + D-Gluconic acid <=> ADP + 6-Phospho-D-gluconate (R01737, EC 2.7.1.12). Catalysed by gluconokinase: sS8_3800.
3-Hydroxypimeloyl-CoA <=> 3-Oxopimeloyl-CoA. 3-Hydroxypimeloyl-CoA + NAD+ <=> 3-Oxopimeloyl-CoA + NADH + H+ (R05305, EC 1.1.1.35). Catalysed by 3-hydroxyacyl-CoA dehydrogenase: sS8_4054.
3-Oxopimeloyl-CoA <=> Glutaryl-CoA. 3-Oxopimeloyl-CoA + CoA <=> Glutaryl-CoA + Acetyl-CoA (R05586, EC 2.3.1.16). Catalysed by acetyl-CoA acyltransferase: sS8_4055.
Urea <=> HCO3- + Ammonia. Urea + 2 H2O <=> HCO3- + 2 Ammonia (R13420, EC 3.5.1.5). Catalysed by urease subunit alpha: sS8_2806; urease subunit beta: sS8_2807; urease subunit gamma: sS8_2808.
Ammonia <=> L-Glutamine. ATP + L-Glutamate + Ammonia <=> ADP + Orthophosphate + L-Glutamine (R00253, EC 6.3.1.2). Catalysed by glutamine synthetase: sS8_4656.
3'-Phosphoadenylyl sulfate <=> Adenylyl sulfate. 3'-Phosphoadenylyl sulfate + H2O <=> Adenylyl sulfate + Orthophosphate (R00508, EC 3.1.3.7). Catalysed by 3'(2'), 5'-bisphosphate nucleotidase: sS8_0658.
O-Succinyl-L-homoserine + Hydrogen sulfide <=> L-Homocysteine + Succinate (R01288, EC 2.5.1.-). Catalysed by O-succinylhomoserine sulfhydrylase: sS8_1030.
Methanethiol <=> Hydrogen sulfide. Methanethiol + Oxygen + H2O <=> Hydrogen sulfide + Formaldehyde + Hydrogen peroxide (R01851, EC 1.8.3.4). Catalysed by methanethiol oxidase: sS8_0647.
Nitrogen <=> Ammonia. 16 ATP + Nitrogen + 8 Reduced ferredoxin + 8 H+ + 16 H2O <=> 16 Orthophosphate + 16 ADP + 8 Oxidized ferredoxin + 2 Ammonia + Hydrogen (R05185, EC 1.18.6.1). Catalysed by nitrogenase molybdenum-iron protein alpha chain: sS8_5466; nitrogenase molybdenum-iron protein beta chain: sS8_3118, sS8_5467.
Thiosulfate <=> Sulfite. Thiosulfate + Cyanide ion <=> Sulfite + Thiocyanate (R01931, EC 2.8.1.1). Catalysed by thiosulfate/3-mercaptopyruvate sulfurtransferase: sS8_1564.
D-Glucose 1-phosphate <=> UDP-glucose. UTP + D-Glucose 1-phosphate <=> Diphosphate + UDP-glucose (R00289, EC 2.7.7.9). Catalysed by UTP--glucose-1-phosphate uridylyltransferase: sS8_2740.
UDP-glucose <=> UDP-glucuronate. UDP-glucose + H2O + 2 NAD+ <=> UDP-glucuronate + 2 NADH + 2 H+ (R00286, EC 1.1.1.22). Catalysed by UDPglucose 6-dehydrogenase: sS8_1029.
(R)-Lactate <=> Pyruvate. (R)-Lactate + NAD+ <=> Pyruvate + NADH + H+ (R00704, EC 1.1.1.28). Catalysed by D-lactate dehydrogenase: sS8_0737.
Ethanol <=> Acetaldehyde. Ethanol + NADP+ <=> Acetaldehyde + NADPH + H+ (R00746, EC 1.1.1.2). Catalysed by alcohol dehydrogenase (NADP+): sS8_0493.
Ethanol <=> Acetaldehyde. Ethanol + NAD+ <=> Acetaldehyde + NADH + H+ (R00754, EC 1.1.1.1). Catalysed by alcohol dehydrogenase, propanol-preferring: sS8_0689.
D-Fructose 1-phosphate <=> Glycerone phosphate. D-Fructose 1-phosphate <=> Glycerone phosphate + D-Glyceraldehyde (R02568, EC 4.1.2.13). Catalysed by fructose-bisphosphate aldolase, class I: sS8_3848.
beta-D-Glucose <=> D-Glucono-1,5-lactone. beta-D-Glucose + NAD+ <=> D-Glucono-1,5-lactone + NADH + H+ (R01520, EC 1.1.1.47). Catalysed by glucose 1-dehydrogenase: sS8_3016.
beta-D-Glucose <=> D-Glucono-1,5-lactone. beta-D-Glucose + NADP+ <=> D-Glucono-1,5-lactone + NADPH + H+ (R01521, EC 1.1.1.47). Catalysed by glucose 1-dehydrogenase: sS8_3016.
beta-D-Glucose <=> beta-D-Glucose 6-phosphate. ATP + beta-D-Glucose <=> ADP + beta-D-Glucose 6-phosphate (R01600, EC 2.7.1.2). Catalysed by glucokinase: sS8_2672.
alpha-D-Glucose <=> alpha-D-Glucose 6-phosphate. ATP + alpha-D-Glucose <=> ADP + alpha-D-Glucose 6-phosphate (R01786, EC 2.7.1.2). Catalysed by glucokinase: sS8_2672.
D-Glucose 1-phosphate <=> alpha-D-Glucose 6-phosphate (R00959, EC 5.4.2.2). Catalysed by phosphoglucomutase: sS8_4003.
Benzoyl phosphate <=> Benzoate. Benzoyl phosphate + H2O <=> Benzoate + Orthophosphate (R01421, EC 3.6.1.7). Catalysed by acylphosphatase: sS8_1143.
Cholesterol <=> Cholest-4-en-3-one. Cholesterol + Oxygen <=> Cholest-4-en-3-one + Hydrogen peroxide (R01459, EC 1.1.3.6). Catalysed by cholesterol oxidase: sS8_5026.
O-Phospho-L-homoserine <=> L-Threonine. O-Phospho-L-homoserine + H2O <=> L-Threonine + Orthophosphate (R01466, EC 4.2.3.1). Catalysed by threonine synthase: sS8_4449.
L-Homoserine <=> L-Aspartate 4-semialdehyde. L-Homoserine + NAD+ <=> L-Aspartate 4-semialdehyde + NADH + H+ (R01773, EC 1.1.1.3). Catalysed by homoserine dehydrogenase: sS8_4447.
L-Homoserine <=> L-Aspartate 4-semialdehyde. L-Homoserine + NADP+ <=> L-Aspartate 4-semialdehyde + NADPH + H+ (R01775, EC 1.1.1.3). Catalysed by homoserine dehydrogenase: sS8_4447.
L-Homoserine <=> O-Succinyl-L-homoserine. Succinyl-CoA + L-Homoserine <=> CoA + O-Succinyl-L-homoserine (R01777, EC 2.3.1.46). Catalysed by homoserine O-succinyltransferase/O-acetyltransferase: sS8_1678.
N-Succinyl-LL-2,6-diaminoheptanedioate <=> LL-2,6-Diaminoheptanedioate. N-Succinyl-LL-2,6-diaminoheptanedioate + H2O <=> Succinate + LL-2,6-Diaminoheptanedioate (R02734, EC 3.5.1.18). Catalysed by succinyl-diaminopimelate desuccinylase: sS8_1563.
meso-2,6-Diaminoheptanedioate <=> L-Lysine. meso-2,6-Diaminoheptanedioate <=> L-Lysine + CO2 (R00451, EC 4.1.1.20). Catalysed by diaminopimelate decarboxylase: sS8_1006.
D-Allose 6-phosphate <=> D-Allulose 6-phosphate (R09030, EC 5.3.1.6). Catalysed by ribose 5-phosphate isomerase B: sS8_4178.
7-Methyl-3-oxo-6-octenoyl-CoA <=> 5-Methylhex-4-enoyl-CoA + Acetyl-CoA. 7-Methyl-3-oxo-6-octenoyl-CoA + CoA <=> 5-Methylhex-4-enoyl-CoA + Acetyl-CoA (R08091, EC 2.3.1.16). Catalysed by acetyl-CoA acyltransferase: sS8_4055.
5-Methyl-3-oxo-4-hexenoyl-CoA <=> 3-Methylcrotonyl-CoA. 5-Methyl-3-oxo-4-hexenoyl-CoA + CoA <=> 3-Methylcrotonyl-CoA + Acetyl-CoA (R08095, EC 2.3.1.16). Catalysed by acetyl-CoA acyltransferase: sS8_4055.
O-Phospho-L-serine <=> 3-Phosphonooxypyruvate. O-Phospho-L-serine + 2-Oxoglutarate <=> 3-Phosphonooxypyruvate + L-Glutamate (R04173, EC 2.6.1.52). Catalysed by phosphoserine aminotransferase: sS8_2759.
2,3,4,5-Tetrahydrodipicolinate <=> (2S,4S)-4-Hydroxy-2,3,4,5-tetrahydrodipicolinate. 2,3,4,5-Tetrahydrodipicolinate + NAD+ + H2O <=> (2S,4S)-4-Hydroxy-2,3,4,5-tetrahydrodipicolinate + NADH + H+ (R04198, EC 1.17.1.8). Catalysed by 4-hydroxy-tetrahydrodipicolinate reductase: sS8_2737.
2,3,4,5-Tetrahydrodipicolinate <=> (2S,4S)-4-Hydroxy-2,3,4,5-tetrahydrodipicolinate. 2,3,4,5-Tetrahydrodipicolinate + NADP+ + H2O <=> (2S,4S)-4-Hydroxy-2,3,4,5-tetrahydrodipicolinate + NADPH + H+ (R04199, EC 1.17.1.8). Catalysed by 4-hydroxy-tetrahydrodipicolinate reductase: sS8_2737.
Protoanemonin <=> cis-Acetylacrylate. Protoanemonin + H2O <=> cis-Acetylacrylate (R05510, EC 3.1.1.45). Catalysed by carboxymethylenebutenolidase: sS8_4256.
2,3,4,5-Tetrahydrodipicolinate <=> N-Succinyl-2-L-amino-6-oxoheptanedioate. Succinyl-CoA + 2,3,4,5-Tetrahydrodipicolinate + H2O <=> CoA + N-Succinyl-2-L-amino-6-oxoheptanedioate (R04365, EC 2.3.1.117). Catalysed by 2,3,4,5-tetrahydropyridine-2,6-dicarboxylate N-succinyltransferase: sS8_2679.
N-Succinyl-LL-2,6-diaminoheptanedioate <=> N-Succinyl-2-L-amino-6-oxoheptanedioate. N-Succinyl-LL-2,6-diaminoheptanedioate + 2-Oxoglutarate <=> N-Succinyl-2-L-amino-6-oxoheptanedioate + L-Glutamate (R04475, EC 2.6.1.17). Catalysed by acetylornithine/N-succinyldiaminopimelate aminotransferase: sS8_4316; N-succinyldiaminopimelate aminotransferase: sS8_2678.
cis-4-Carboxymethylenebut-2-en-4-olide <=> 2-Maleylacetate. cis-4-Carboxymethylenebut-2-en-4-olide + H2O <=> 2-Maleylacetate (R03893, EC 3.1.1.45). Catalysed by carboxymethylenebutenolidase: sS8_4256.
3-Sulfocatechol <=> 2-Hydroxymuconate. 3-Sulfocatechol + Oxygen + H2O <=> 2-Hydroxymuconate + Sulfite (R07795, EC 1.13.11.2). Catalysed by catechol 2,3-dioxygenase: sS8_2508.
Chloroacetaldehyde <=> Chloroacetic acid. Chloroacetaldehyde + NAD+ + H2O <=> Chloroacetic acid + NADH + H+ (R05286, EC 1.2.1.3). Catalysed by aldehyde dehydrogenase (NAD+): sS8_0817.
Chloroacetic acid <=> Glycolate. Chloroacetic acid + H2O <=> Glycolate + Hydrochloric acid (R05287, EC 3.8.1.2). Catalysed by 2-haloacid dehalogenase: sS8_0268.
2-Chloroethanol <=> Chloroacetaldehyde. 2-Chloroethanol + 2 Ferricytochrome cL <=> Chloroacetaldehyde + 2 Ferrocytochrome cL + 2 H+ (R09128, EC 1.1.2.7). Catalysed by methanol dehydrogenase (cytochrome c) subunit 1: sS8_1436; methanol dehydrogenase (cytochrome c) subunit 2: sS8_1433.
trans-3-Chloro-2-propene-1-ol <=> trans-3-Chloroallyl aldehyde. trans-3-Chloro-2-propene-1-ol + NAD+ <=> trans-3-Chloroallyl aldehyde + NADH + H+ (R05233, EC 1.1.1.1). Catalysed by alcohol dehydrogenase, propanol-preferring: sS8_0689.
trans-3-Chloroallyl aldehyde <=> trans-3-Chloroacrylic acid. trans-3-Chloroallyl aldehyde + H2O <=> trans-3-Chloroacrylic acid + 2 H+ (R05237, EC 1.2.1.3). Catalysed by aldehyde dehydrogenase (NAD+): sS8_0817.
cis-3-Chloro-2-propene-1-ol <=> cis-3-Chloroallyl aldehyde. cis-3-Chloro-2-propene-1-ol + NAD+ <=> cis-3-Chloroallyl aldehyde + NADH + H+ (R05234, EC 1.1.1.1). Catalysed by alcohol dehydrogenase, propanol-preferring: sS8_0689.
cis-3-Chloroallyl aldehyde <=> cis-3-Chloroacrylic acid. cis-3-Chloroallyl aldehyde + H2O <=> cis-3-Chloroacrylic acid + 2 H+ (R05238, EC 1.2.1.3). Catalysed by aldehyde dehydrogenase (NAD+): sS8_0817.
3-Vinylcatechol <=> 2-Hydroxy-6-oxoocta-2,4,7-trienoate. 3-Vinylcatechol + Oxygen <=> 2-Hydroxy-6-oxoocta-2,4,7-trienoate (R05404, EC 1.13.11.2). Catalysed by catechol 2,3-dioxygenase: sS8_2508.
Benzoylacetyl-CoA <=> Benzoyl-CoA. Benzoylacetyl-CoA + CoA <=> Benzoyl-CoA + Acetyl-CoA (R05506, EC 2.3.1.16). Catalysed by acetyl-CoA acyltransferase: sS8_4055.
Phenylpropanoate <=> cis-3-(Carboxy-ethyl)-3,5-cyclo-hexadiene-1,2-diol. Phenylpropanoate + Oxygen + NADH + H+ <=> cis-3-(Carboxy-ethyl)-3,5-cyclo-hexadiene-1,2-diol + NAD+ (R06782, EC 1.14.12.19). Catalysed by 3-phenylpropionate/trans-cinnamate dioxygenase ferredoxin reductase component: sS8_0833; 3-phenylpropionate/trans-cinnamate dioxygenase ferredoxin component: sS8_2519.
4-Chlorocatechol <=> 5-Chloro-2-hydroxymuconic semialdehyde. 4-Chlorocatechol + Oxygen <=> 5-Chloro-2-hydroxymuconic semialdehyde (R05406, EC 1.13.11.2). Catalysed by catechol 2,3-dioxygenase: sS8_2508.
cis-2-Chloro-4-carboxymethylenebut-2-en-1,4-olide <=> 2-Chloromaleylacetate. cis-2-Chloro-4-carboxymethylenebut-2-en-1,4-olide + H2O <=> 2-Chloromaleylacetate (R05511, EC 3.1.1.45). Catalysed by carboxymethylenebutenolidase: sS8_4256.
trans-4-Carboxymethylenebut-2-en-4-olide <=> 2-Maleylacetate. trans-4-Carboxymethylenebut-2-en-4-olide + H2O <=> 2-Maleylacetate (R06838, EC 3.1.1.45). Catalysed by carboxymethylenebutenolidase: sS8_4256.
Urea-1-carboxylate <=> CO2. Urea-1-carboxylate + H2O <=> 2 CO2 + 2 Ammonia (R00005, EC 3.5.1.54). Catalysed by allophanate hydrolase: sS8_4044.
N-Cyclohexylformamide <=> Cyclohexyl isocyanide. N-Cyclohexylformamide <=> Cyclohexyl isocyanide + H2O (R05771, EC 4.2.1.103). Catalysed by cyclohexyl-isocyanide hydratase: sS8_4514.
2,5-Dichloro-carboxymethylenebut-2-en-4-olide <=> 2,5-Dichloro-4-oxohex-2-enedioate. 2,5-Dichloro-carboxymethylenebut-2-en-4-olide + H2O <=> 2,5-Dichloro-4-oxohex-2-enedioate (R06835, EC 3.1.1.45). Catalysed by carboxymethylenebutenolidase: sS8_4256.
1-Hydroxymethylnaphthalene <=> 1-Naphthaldehyde. 1-Hydroxymethylnaphthalene + NAD+ <=> 1-Naphthaldehyde + NADH + H+ (R06917, EC 1.1.1.1). Catalysed by alcohol dehydrogenase, propanol-preferring: sS8_0689.
(2-Naphthyl)methanol <=> 2-Naphthaldehyde. (2-Naphthyl)methanol + NAD+ <=> 2-Naphthaldehyde + NADH + H+ (R06927, EC 1.1.1.1). Catalysed by alcohol dehydrogenase, propanol-preferring: sS8_0689.
2,4-Diamino-6-nitrotoluene <=> 2,4-Diamino-6-hydroxylaminotoluene (R08034, EC 1.12.99.6). Catalysed by hydrogenase large subunit: sS8_0865; hydrogenase small subunit: sS8_0864; uptake hydrogenase large subunit: sS8_0874.
5-Fluoromuconolactone <=> 2-Maleylacetate. 5-Fluoromuconolactone + H2O <=> 2-Maleylacetate + Hydrofluoric acid (R08120, EC 3.1.1.45). Catalysed by carboxymethylenebutenolidase: sS8_4256.
4-Fluoromuconolactone <=> 2-Maleylacetate. 4-Fluoromuconolactone + H2O <=> 2-Maleylacetate + Hydrofluoric acid (R08121, EC 3.1.1.45). Catalysed by carboxymethylenebutenolidase: sS8_4256.
Ethanol <=> Acetaldehyde. Ethanol + 2 Ferricytochrome cL <=> Acetaldehyde + 2 Ferrocytochrome cL + 2 H+ (R09127, EC 1.1.2.7). Catalysed by methanol dehydrogenase (cytochrome c) subunit 1: sS8_1436; methanol dehydrogenase (cytochrome c) subunit 2: sS8_1433.
2,3,5-Trichlorodienelactone <=> 2,3,5-Trichloromaleylacetate. 2,3,5-Trichlorodienelactone + H2O <=> 2,3,5-Trichloromaleylacetate (R09136, EC 3.1.1.45). Catalysed by carboxymethylenebutenolidase: sS8_4256.
3-Chloro-2-methyldienelactone <=> 3-Chloro-2-methylmaleylacetate. 3-Chloro-2-methyldienelactone + H2O <=> 3-Chloro-2-methylmaleylacetate (R09220, EC 3.1.1.45). Catalysed by carboxymethylenebutenolidase: sS8_4256.
2-Chloro-5-methyl-cis-dienelactone <=> 2-Chloro-5-methylmaleylacetate. 2-Chloro-5-methyl-cis-dienelactone + H2O <=> 2-Chloro-5-methylmaleylacetate (R09222, EC 3.1.1.45). Catalysed by carboxymethylenebutenolidase: sS8_4256.
Gallate <=> 1,2,3-Trihydroxybenzene. Gallate <=> 1,2,3-Trihydroxybenzene + CO2 (R03247, EC 4.1.1.59). Catalysed by gallate decarboxylase subunit C: sS8_2507.
Methanesulfonic acid <=> Sulfite. Methanesulfonic acid + NADH + H+ + Oxygen <=> Formaldehyde + NAD+ + Sulfite + H2O (R09513, EC 1.14.13.111). Catalysed by toluene monooxygenase system ferredoxin subunit: sS8_4250, sS8_5417, sS8_5458.
Methanesulfonic acid <=> Sulfite. Methanesulfonic acid + Reduced FMN + Oxygen <=> FMN + Sulfite + H2O + Formaldehyde (R10206, EC 1.14.14.34, 1.14.14.5). Catalysed by FMN reductase: sS8_5125.
2,4-Dimethylphenol <=> 4-Hydroxy-3-methylbenzaldehyde. 2,4-Dimethylphenol + 4 Oxidized azurin + H2O <=> 4-Hydroxy-3-methylbenzaldehyde + 4 Reduced azurin + 4 H+ (R11194, EC 1.17.9.1). Catalysed by 4-cresol dehydrogenase (hydroxylating) flavoprotein subunit: sS8_0581.
3,24-Dioxocholest-4-en-26-oyl-CoA <=> 3-Oxochol-4-en-24-oyl-CoA. 3,24-Dioxocholest-4-en-26-oyl-CoA + CoA <=> 3-Oxochol-4-en-24-oyl-CoA + Propanoyl-CoA (R13467, EC 2.3.1.16). Catalysed by acetyl-CoA acyltransferase: sS8_4055.
3,22-Dioxochol-4-en-24-oyl-CoA <=> 3-Oxopregnene-20-carboxyl-CoA. 3,22-Dioxochol-4-en-24-oyl-CoA + CoA <=> 3-Oxopregnene-20-carboxyl-CoA + Acetyl-CoA (R13471, EC 2.3.1.16). Catalysed by acetyl-CoA acyltransferase: sS8_4055.
3-[(3aS,4S,5R,7aS)-5-Hydroxy-7a-methyl-1-oxooctahydro-1H-inden-4-yl]-3-oxopropanoyl-CoA <=> (3aS,4S,5R,7aS)-5-Hydroxy-7a-methyl-1-oxooctahydro-1H-indene-4-carboxyl-CoA + Acetyl-CoA. 3-[(3aS,4S,5R,7aS)-5-Hydroxy-7a-methyl-1-oxooctahydro-1H-inden-4-yl]-3-oxopropanoyl-CoA + CoA <=> (3aS,4S,5R,7aS)-5-Hydroxy-7a-methyl-1-oxooctahydro-1H-indene-4-carboxyl-CoA + Acetyl-CoA (R13479, EC 2.3.1.16). Catalysed by acetyl-CoA acyltransferase: sS8_4055.
9-Carboxy-6-methyl-3,7-dioxononanoyl-CoA <=> 7-Carboxy-4-methyl-5-oxoheptanoyl-CoA. 9-Carboxy-6-methyl-3,7-dioxononanoyl-CoA + CoA <=> 7-Carboxy-4-methyl-5-oxoheptanoyl-CoA + Acetyl-CoA (R13483, EC 2.3.1.16). Catalysed by acetyl-CoA acyltransferase: sS8_4055.
Guanidine <=> Carboxyguanidine. ATP + Guanidine + HCO3- <=> ADP + Orthophosphate + Carboxyguanidine (R13626, EC 6.3.4.26). Catalysed by urea/guanidine carboxylase: sS8_4045.
Carboxyguanidine <=> Urea-1-carboxylate. Carboxyguanidine + H2O <=> Urea-1-carboxylate + Ammonia (R13628, EC 3.5.1.140). Catalysed by carboxyguanidine deiminase: sS8_4047; carboxyguanidine deiminase: sS8_4046.

[Other genes on the map]
sS8_5439: (2Fe-2S) ferredoxin [K04755]
sS8_5507: (2Fe-2S) ferredoxin [K04755]
sS8_1434: cytochrome c-L [K16255]

The pathway described above: Microbial metabolism in diverse environments - Methylocaldum marinum
KEGG pathway mmai01120

[Modules complete in this genome]
Formaldehyde assimilation, ribulose monophosphate pathway (M00345)
Pentose phosphate pathway, oxidative phase, glucose-6P => ribulose-5P (M00006)
Pentose phosphate pathway, non-oxidative phase, fructose-6P => ribose-5P (M00007)
Entner-Doudoroff pathway, glucose-6P => glyceraldehyde-3P + pyruvate (M00008)
Assimilatory sulfate reduction, sulfate => H2S (M00176)
Assimilatory nitrate reduction, nitrate => ammonia (M00531)
Pentose phosphate pathway, archaea, fructose-6P => ribose-5P (M00580)
Methane oxidation, methanotroph, methane => formaldehyde (M00174)
Sulfide oxidation, sulfide => sulfur (M00985)
